A KEGG organism pathway
Organism: Klebsiella michiganensis HKOPL1 (Prokaryotes > Bacteria > Enterobacteria > Klebsiella)
The steps and any description are KEGG's general ones. This genome's genes are matched to them by orthology.

## Reaction sequence 1
1. Malonyl-[acyl-carrier protein] => Malonyl-[acp] methyl ester. S-Adenosyl-L-methionine + Malonyl-[acyl-carrier protein] <=> S-Adenosyl-L-homocysteine + Malonyl-[acp] methyl ester (R09543, EC 2.1.1.197). Catalysed by malonyl-CoA O-methyltransferase: J415_22605.
2. Malonyl-[acp] methyl ester => 3-Ketoglutaryl-[acp] methyl ester. Malonyl-[acp] methyl ester + Malonyl-[acyl-carrier protein] <=> 3-Ketoglutaryl-[acp] methyl ester + CO2 + Acyl-carrier protein (R10115, EC 2.3.1.179, 2.3.1.41). Catalysed by 3-oxoacyl-[acyl-carrier-protein] synthase I: J415_04735, J415_11020; 3-oxoacyl-[acyl-carrier-protein] synthase II: J415_04720, J415_08800, J415_20235.
3. 3-Ketoglutaryl-[acp] methyl ester => 3-Hydroxyglutaryl-[acp] methyl ester. 3-Ketoglutaryl-[acp] methyl ester + NADPH + H+ <=> 3-Hydroxyglutaryl-[acp] methyl ester + NADP+ (R10116, EC 1.1.1.100). Catalysed by 3-oxoacyl-[acyl-carrier protein] reductase: fabG (J415_04725), fabG (J415_07690), J415_08815, J415_16615, fabG (J415_20245), J415_21145.
4. 3-Hydroxyglutaryl-[acp] methyl ester => Enoylglutaryl-[acp] methyl ester. 3-Hydroxyglutaryl-[acp] methyl ester <=> Enoylglutaryl-[acp] methyl ester + H2O (R10117, EC 4.2.1.59). Catalysed by 3-hydroxyacyl-[acyl-carrier-protein] dehydratase: fabZ (J415_26210).
5. Enoylglutaryl-[acp] methyl ester => Glutaryl-[acp] methyl ester. Enoylglutaryl-[acp] methyl ester + NADPH + H+ <=> Glutaryl-[acp] methyl ester + NADP+ (R10118, EC 1.3.1.10). Catalysed by enoyl-[acyl-carrier protein] reductase I: J415_19145.
6. Glutaryl-[acp] methyl ester => 3-Ketopimeloyl-[acp] methyl ester. Glutaryl-[acp] methyl ester + Malonyl-[acyl-carrier protein] <=> 3-Ketopimeloyl-[acp] methyl ester + CO2 + Acyl-carrier protein (R10119, EC 2.3.1.179, 2.3.1.41). Catalysed by 3-oxoacyl-[acyl-carrier-protein] synthase I: J415_04735, J415_11020; 3-oxoacyl-[acyl-carrier-protein] synthase II: J415_04720, J415_08800, J415_20235.
7. 3-Ketopimeloyl-[acp] methyl ester => 3-Hydroxypimeloyl-[acp] methyl ester. 3-Ketopimeloyl-[acp] methyl ester + NADPH + H+ <=> 3-Hydroxypimeloyl-[acp] methyl ester + NADP+ (R10120, EC 1.1.1.100). Catalysed by 3-oxoacyl-[acyl-carrier protein] reductase: fabG, J415_08815, J415_16615, J415_21145.
8. 3-Hydroxypimeloyl-[acp] methyl ester => Enoylpimeloyl-[acp] methyl ester. 3-Hydroxypimeloyl-[acp] methyl ester <=> Enoylpimeloyl-[acp] methyl ester + H2O (R10121, EC 4.2.1.59). Catalysed by 3-hydroxyacyl-[acyl-carrier-protein] dehydratase: fabZ.
9. Enoylpimeloyl-[acp] methyl ester => Pimeloyl-[acyl-carrier protein] methyl ester. Enoylpimeloyl-[acp] methyl ester + NADPH + H+ <=> Pimeloyl-[acyl-carrier protein] methyl ester + NADP+ (R10122, EC 1.3.1.10). Catalysed by enoyl-[acyl-carrier protein] reductase I: J415_19145.
10. Pimeloyl-[acyl-carrier protein] methyl ester => Pimeloyl-[acyl-carrier protein]. Pimeloyl-[acyl-carrier protein] methyl ester + H2O <=> Pimeloyl-[acyl-carrier protein] + Methanol (R09725, EC 3.1.1.85). Catalysed by pimeloyl-[acyl-carrier protein] methyl ester esterase: J415_04525.

## Reaction sequence 2
1. Pimeloyl-[acyl-carrier protein] => 8-Amino-7-oxononanoate. Pimeloyl-[acyl-carrier protein] + L-Alanine <=> 8-Amino-7-oxononanoate + Acyl-carrier protein + CO2 (R10124, EC 2.3.1.47). Catalysed by 8-amino-7-oxononanoate synthase: J415_22610.
2. New starting compound: Pimeloyl-CoA => 8-Amino-7-oxononanoate. Pimeloyl-CoA + L-Alanine <=> 8-Amino-7-oxononanoate + CoA + CO2 (R03210, EC 2.3.1.47). Catalysed by 8-amino-7-oxononanoate synthase: J415_22610.
3. 8-Amino-7-oxononanoate => 7,8-Diaminononanoate. S-Adenosyl-L-methionine + 8-Amino-7-oxononanoate <=> S-Adenosyl-4-methylthio-2-oxobutanoate + 7,8-Diaminononanoate (R03231, EC 2.6.1.62). Catalysed by adenosylmethionine---8-amino-7-oxononanoate aminotransferase: J415_22620.
4. 7,8-Diaminononanoate => Dethiobiotin. ATP + 7,8-Diaminononanoate + CO2 <=> ADP + Orthophosphate + Dethiobiotin (R03182, EC 6.3.3.3). Catalysed by dethiobiotin synthetase: J415_16010, bioD (J415_22600).
5. Dethiobiotin => Biotin. Dethiobiotin + Sulfur donor + 2 S-Adenosyl-L-methionine + 2 e- + 2 H+ <=> Biotin + 2 L-Methionine + 2 5'-Deoxyadenosine (R01078, EC 2.8.1.6). Catalysed by biotin synthase: J415_22615.

## Further reactions
8-Amino-7-(carboxyamino)nonanoate => Dethiobiotin. 8-Amino-7-(carboxyamino)nonanoate + ATP <=> Dethiobiotin + ADP + Orthophosphate (R12934, EC 6.3.3.3). Catalysed by dethiobiotin synthetase: J415_16010, bioD.
Biotin => Biotinyl-5'-AMP. ATP + Biotin <=> Diphosphate + Biotinyl-5'-AMP (R01074, EC 6.3.4.15). Catalysed by BirA family transcriptional regulator, biotin operon repressor / biotin---[acetyl-CoA-carboxylase] ligase: J415_01880.
Biotinyl-5'-AMP => Holo-[carboxylase]. Biotinyl-5'-AMP + Apo-[carboxylase] <=> AMP + Holo-[carboxylase] (R05145, EC 6.3.4.15). Catalysed by BirA family transcriptional regulator, biotin operon repressor / biotin---[acetyl-CoA-carboxylase] ligase: J415_01880.
Biotin sulfoxide => Biotin. Biotin sulfoxide + NADPH + H+ <=> Biotin + NADP+ + H2O (R10127, EC 1.-.-.-). Catalysed by biotin/methionine sulfoxide reductase: bisC (J415_04225), J415_23435.

The pathway described above: Biotin metabolism - Klebsiella michiganensis HKOPL1
KEGG pathway koy00780
Class: Metabolism > Metabolism of cofactors and vitamins

Biotin (vitamin H or vitamin B7) is the essential cofactor of biotin-dependent carboxylases, such as pyruvate carboxylase and acetyl-CoA carboxylase. Mammals cannot synthesize biotin, while in bacteria, fungi, and plants it is synthesized from pimelate thioester through different pathways. In E. coli and many organisms, pimelate thioester is derived from malonyl-ACP. The pathway starts with the methylation to malonyl-ACP methyl ester, followed by the fatty acid chain elongation cycle to form pimeloyl-ACP methyl ester, which is then demethylated to form pimeloyl-ACP. Pimeloyl-ACP is converted to biotin through the final four steps in the biotin bicyclic ring assembly, which are conserved among biotin-producing organisms. In B. subtilis, biotin is derived from pimeloyl-ACP formed by oxidative cleavage of long-chain acyl-ACPs. Some bacteria synthesize biotin from pimeloyl-CoA derived from pimelate. Biotin is covalently attached to biotin-dependent carboxylase by biotin protein ligase, also known as holocarboxylase synthase in mammals, to form an active holocarboxylase. After degradation of the biotinylated carboxylase into biocytin, it is further degraded by biotinidase to release free biotin, which is recycled in holocarboxylase synthesis. Biotin is catabolized by beta-oxidation of the valeric acid side chain or oxidation of sulfur in the heterocyclic ring.

## Modules complete in this genome
Biotin biosynthesis, pimeloyl-ACP/CoA => biotin (M00123)
Pimeloyl-ACP biosynthesis, BioC-BioH pathway, malonyl-ACP => pimeloyl-ACP (M00572)
